Path2Models BMID000000140900: Lysine biosynthesis
Organism: Hyphomicrobium denitrificans (strain ATCC 51888 / DSM 1869 / NCIB 11706 / TK 0415)
18 reactions and 27 genes.
The model assigns no subsystems; reactions are grouped by the KEGG pathway of their KEGG reaction, so a group may be only a fragment of its pathway. Arrows are two-way because the pipeline did not curate directions.

reaction | equation | compartment | EC | gene rule | PMID
MNXR861_i: ATP:L-aspartate 4-phosphotransferase | ATP + L-aspartate(1-) ⇌ 4-phosphonato-L-aspartic acid(2-) + ADP | intracellular | 2.7.2.4 | Hden_3525 or MetaCyc_GIWL_1487_MONOMER or MetaCyc_GIWL_3572_MONOMER | -
MNXR832_i: L-Aspartate-4-semialdehyde:NADP+ oxidoreductase (phosphorylating) | H(+) + 4-phosphonato-L-aspartic acid(2-) + NADPH ⇌ L-aspartate 4-semialdehyde + NADP(+) + phosphate | intracellular | 1.2.1.11 | Hden_3321 or MetaCyc_GIWL_3364_MONOMER | -
MNXR3044_i: L-Homoserine:NAD+ oxidoreductase | H(+) + NADH(2-) + L-aspartate 4-semialdehyde ⇌ L-homoserine zwitterion + NAD(+) | intracellular | 1.1.1.3 | Hden_1523 | -
MNXR3045_i: L-homoserine:NADP+ oxidoreductase | H(+) + L-aspartate 4-semialdehyde + NADPH ⇌ L-homoserine zwitterion + NADP(+) | intracellular | 1.1.1.3 | Hden_1523 or MetaCyc_GIWL_1542_MONOMER | -
MNXR1556_i: 2,3,4,5-Tetrahydrodipicolinate:NADP+ oxidoreductase | H(+) + NADPH + (S)-2,3-dihydrodipicolinate ⇌ (S)-2,3,4,5-tetrahydrodipicolinate(2-) + NADP(+) | intracellular | 1.3.1.26 | Hden_3326 | -
MNXR15595_i: 2,3,4,5-Tetrahydrodipicolinate:NAD+ oxidoreductase | H(+) + NADH(2-) + (S)-2,3-dihydrodipicolinate ⇌ (S)-2,3,4,5-tetrahydrodipicolinate(2-) + NAD(+) | intracellular | 1.3.1.26 | Hden_3326 | -
MNXR4761_i: N6-(L-1,3-Dicarboxypropyl)-L-lysine:NAD+ oxidoreductase (L-lysine-forming) | H2O + L-saccharopine + NAD(+) ⇌ H(+) + NADH(2-) + 2-oxoglutarate + L-lysinium(1+) | intracellular | 1.5.1.7 | Hden_1144 | -
MNXR32377_i: N-Succinyl-L-2,6-diaminoheptanedioate:2-oxoglutarate amino-transferase | L-2-succinylamino-6-oxoheptanedioate(3-) + L-glutamate ⇌ N-(3-carboxylatopropionyl)-LL-2,6-diaminopimelate(2-) + 2-oxoglutarate | intracellular | 2.6.1.17 | Hden_0019 or MetaCyc_GIWL_19_MONOMER | -
MNXR2925_i: acetyl-CoA:2-oxoglutarate C-acetyltransferase (thioester-hydrolysing, carboxymethyl forming) | H2O + 2-oxoglutarate + acetyl-CoA(4-) ⇌ H(+) + (2R)-homocitrate + CoA | intracellular | 2.3.3.14, 4.1.3.21 | MetaCyc_GIWL_1416_MONOMER | -
MNXR3441_i: 2-Hydroxybutane-1,2,4-tricarboxylate hydro-lyase | H2O + but-1-ene-1,2,4-tricarboxylate ⇌ (2R)-homocitrate | intracellular | 4.2.1.114, 4.2.1.36, 4.2.1.79 | Hden_3253 | -
MNXR4792_i: N-Succinyl-LL-2,6-diaminoheptanedioate amidohydrolase | succinate(2-) + (2S,6S)-2,6-diaminopimelic acid dizwitterion ⇌ N-(3-carboxylatopropionyl)-LL-2,6-diaminopimelate(2-) + H2O | intracellular | 3.5.1.18 | Hden_0030 or MetaCyc_GIWL_30_MONOMER | -
MNXR1430_i: meso-2,6-diaminoheptanedioate carboxy-lyase (L-lysine-forming) | H(+) + meso-2,6-diaminopimelic acid dizwitterion ⇌ CO(2) + L-lysinium(1+) | intracellular | 4.1.1.20 | Hden_0037 or MetaCyc_GIWL_37_MONOMER or MetaCyc_GIWL_1875_MONOMER | -
MNXR5036_i: Succinyl-CoA:2,3,4,5-tetrahydropyridine-2,6-dicarboxylate N-succinyltransferase | H2O + (S)-2,3,4,5-tetrahydrodipicolinate(2-) + succinyl-CoA(5-) ⇌ CoA + L-2-succinylamino-6-oxoheptanedioate(3-) | intracellular | 2.3.1.117 | Hden_0032 | -
MNXR15641_i: R04336 | H(+) + H2O + (S)-2,3,4,5-tetrahydrodipicolinate(2-) ⇌ (S)-2-amino-6-oxopimelate | intracellular | 3.5.99.- | - | -
MNXR61396_i: L-aspartate-4-semialdehyde hydro-lyase [adding pyruvate and cyclizing; (2S,4S)-4-hydroxy-2,3,4,5-tetrahydrodipicolinate-forming] | pyruvate + L-aspartate 4-semialdehyde ⇌ H(+) + H2O + (4S)-4-hydroxy-2,3,4,5-tetrahydro-(2S)-dipicolinate | intracellular | 4.3.3.-, 4.3.3.7 | Hden_2252 or MetaCyc_GIWL_2283_MONOMER | -
MNXR5251_i: UDP-N-acetylmuramoyl-L-alanyl-D-glutamyl-meso-2,6-diaminoheptanedioate:D-alanyl-D-alanine ligase(ADP-forming) | H(+) + UDP-N-acetylmuramoyl-L-alanyl-D-glutamyl-6-carboxy-L-lysyl-D-alanyl-D-alanine + ADP + phosphate ⇌ UDP-N-acetylmuramoyl-L-alanyl-D-gamma-glutamyl-meso-2,6-diaminoheptanedioate(4-) + ATP + D-alanyl-D-alanine | intracellular | 6.3.2.10, 6.3.2.15 | Hden_0239 or MetaCyc_GIWL_242_MONOMER | -
MNXR5186_i: UDP-N-acetylmuramoyl-L-alanyl-D-glutamate:(L)-meso-2,6-diaminoheptanedioate gamma-ligase (ADP-forming) | H(+) + UDP-N-acetylmuramoyl-L-alanyl-D-gamma-glutamyl-meso-2,6-diaminoheptanedioate(4-) + ADP + phosphate ⇌ ATP + meso-2,6-diaminopimelic acid dizwitterion + UDP-N-acetylmuramoyl-L-alanyl-D-glutamate(4-) | intracellular | 6.3.2.13 | Hden_0238 or MetaCyc_GIWL_241_MONOMER | -
MNXR1432_i: LL-2,6-Diaminoheptanedioate 2-epimerase | (2S,6S)-2,6-diaminopimelic acid dizwitterion ⇌ meso-2,6-diaminopimelic acid dizwitterion | intracellular | 5.1.1.7 | Hden_3315 or MetaCyc_GIWL_3358_MONOMER | -

Genes: Hden_3525, MetaCyc_GIWL_1487_MONOMER, MetaCyc_GIWL_3572_MONOMER, Hden_3321, MetaCyc_GIWL_3364_MONOMER, Hden_1523, MetaCyc_GIWL_1542_MONOMER, Hden_0239, MetaCyc_GIWL_242_MONOMER, Hden_2252, MetaCyc_GIWL_2283_MONOMER, Hden_3326, Hden_0032, Hden_0019, MetaCyc_GIWL_19_MONOMER, Hden_0030, MetaCyc_GIWL_30_MONOMER, Hden_3315, MetaCyc_GIWL_3358_MONOMER, Hden_0037, MetaCyc_GIWL_37_MONOMER, MetaCyc_GIWL_1875_MONOMER, Hden_1144, Hden_0238, MetaCyc_GIWL_241_MONOMER, Hden_3253, MetaCyc_GIWL_1416_MONOMER